Path2Models BMID000000141727: Pentose phosphate pathway
Organism: Escherichia coli O6:H1 (strain CFT073 / ATCC 700928 / UPEC)
38 reactions and 65 genes.
The model assigns no subsystems; reactions are grouped by the KEGG pathway of their KEGG reaction, so a group may be only a fragment of its pathway. Arrows are two-way because the pipeline did not curate directions.

reaction | equation | compartment | EC | gene rule | PMID
MNXR2184_i: D-fructose-1,6-bisphosphate D-glyceraldehyde-3-phosphate-lyase (glycerone-phosphate-forming) | D-fructofuranose 1,6-bisphosphate(4-) <-> D-glyceraldehyde 3-phosphate + glycerone phosphate | intracellular | 4.1.2.13 | c2623 or c3503 or c4483 or c4484 or MetaCyc_C4284_MONOMER or MetaCyc_C4484_MONOMER or MetaCyc_C4483_MONOMER or MetaCyc_C3503_MONOMER or MetaCyc_C2623_MONOMER | -
MNXR1488_i: 2-dehydro-3-deoxy-D-gluconate-6-phosphate D-glyceraldehyde-3-phosphate-lyase | pyruvate + D-glyceraldehyde 3-phosphate <-> 2-dehydro-3-deoxy-6-phosphonato-D-gluconate(3-) | intracellular | 4.1.2.-, 4.1.2.14 | c2263 or MetaCyc_C2263_MONOMER | -
MNXR1485_i: ATP:2-dehydro-3-deoxy-D-gluconate 6-phosphotransferase | H(+) + 2-dehydro-3-deoxy-6-phosphonato-D-gluconate(3-) + ADP <-> ATP + 2-dehydro-3-deoxy-D-gluconate | intracellular | 2.7.1.45 | c4337 or MetaCyc_C4337_MONOMER | -
MNXR7637_i: D-gluconate hydro-lyase (2-dehydro-3-deoxy-D-gluconate-forming) | H2O + 2-dehydro-3-deoxy-D-gluconate <-> D-gluconate | intracellular | 4.2.1.39 | - | -
MNXR2794_i: ATP:D-Gluconate 6-phosphotransferase | H(+) + 6-phosphonatooxy-D-gluconate + ADP <-> ATP + D-gluconate | intracellular | 2.7.1.12 | c4225 or c5369 or MetaCyc_C5369_MONOMER or MetaCyc_C4225_MONOMER | -
MNXR6884_i: D-gluconate:NADP+ 2-oxidoreductase | H(+) + 2-dehydro-D-gluconate + NADPH <-> D-gluconate + NADP(+) | intracellular | 1.1.1.215 | c4372 or MetaCyc_C4372_MONOMER | -
MNXR59281_i: D-Gluconate:(acceptor) 2-oxidoreductase | H(+) + D-gluconate + FAD <-> H(+) + FADH2 + 2-dehydro-D-gluconate | intracellular | 1.1.99.3 | c4372 | -
MNXR8260_i: ATP:2-dehydro-D-gluconate 6-phosphate | H(+) + 6-phospho-2-dehydro-D-gluconate(3-) + ADP <-> ATP + 2-dehydro-D-gluconate | intracellular | 2.7.1.13 | - | -
MNXR5689_i: D-Glucono-1,5-lactone lactonohydrolase | H2O + D-glucono-1,5-lactone <-> H(+) + D-gluconate | intracellular | 3.1.1.17 | - | -
MNXR2793_i: 6-phospho-D-gluconate:NADP+ 2-oxidoreductase (decarboxylating) | CO(2) + D-ribulose 5-phosphate(2-) + NADPH <-> 6-phosphonatooxy-D-gluconate + NADP(+) | intracellular | 1.1.1.-, 1.1.1.44 | c2556 or MetaCyc_C2556_MONOMER | -
MNXR4190_i: 6-Phospho-D-glucono-1,5-lactone lactonohydrolase | H2O + 6-O-phosphono-D-glucono-1,5-lactone <-> H(+) + 6-phosphonatooxy-D-gluconate | intracellular | 3.1.1.31 | c0844 | -
MNXR1874_i: 6-Phospho-D-gluconate hydro-lyase(2-dehydro-3-deoxy-6-phospho-D-gluconate-forming) | H2O + 2-dehydro-3-deoxy-6-phosphonato-D-gluconate(3-) <-> 6-phosphonatooxy-D-gluconate | intracellular | 4.2.1.12 | c2264 or MetaCyc_C2264_MONOMER | -
MNXR4191_i: 6-phospho-D-gluconate:NADP+ 2-oxidoreductase | H(+) + 6-phospho-2-dehydro-D-gluconate(3-) + NADPH <-> 6-phosphonatooxy-D-gluconate + NADP(+) | intracellular | 1.1.1.43 | - | -
MNXR2456_i: D-glucose-6-phosphate:NADP+ 1-oxidoreductase | H(+) + 6-O-phosphono-D-glucono-1,5-lactone + NADPH <-> NADP(+) + beta-D-glucose 6-phosphate(2-) | intracellular | 1.1.1.49 | c2265 or MetaCyc_C2265_MONOMER | -
MNXR6501_i: alpha-D-Glucose 6-phosphate ketol-isomerase | alpha-D-glucose 6-phosphate(2-) <-> beta-D-glucose 6-phosphate(2-) | intracellular | 5.1.3.15, 5.3.1.9 | c4991 or c2185 | -
MNXR6068_i: beta-D-Glucose:NADP+ 1-oxoreductase | H(+) + D-glucono-1,5-lactone + NADPH <-> beta-D-glucose + NADP(+) | intracellular | 1.1.1.119, 1.1.1.47 | - | -
MNXR13035_i: R08570 | pyruvate + D-glyceraldehyde <-> 2-dehydro-3-deoxy-D-gluconate | intracellular | 4.1.2.-, 4.1.2.14, 4.1.2.21 | - | -
MNXR1794_i: 2-deoxy-D-ribose-5-phosphate acetaldehyde-lyase (D-glyceraldehyde-3-phosphate-forming) | D-glyceraldehyde 3-phosphate + acetaldehyde <-> 2-deoxy-D-ribofuranose 5-phosphate(2-) | intracellular | 4.1.2.4 | c5465 or MetaCyc_C5465_MONOMER | -
MNXR34453_i: R02750 | H(+) + 2-deoxy-D-ribofuranose 5-phosphate(2-) + ADP <-> ATP + Deoxyribose | intracellular | 2.7.1.15 | c0331 or c4680 | -
MNXR4396_i: 2-deoxy-D-ribose 1-phosphate 1,5-phosphomutase | 2-deoxy-alpha-D-ribose 1-phosphate(2-) <-> 2-deoxy-D-ribofuranose 5-phosphate(2-) | intracellular | 5.4.2.7 | c5467 or MetaCyc_C5467_MONOMER | -
MNXR56324_i: Sedoheptulose-7-phosphate:D-glyceraldehyde-3-phosphate glycolaldehyde transferase | sedoheptulose 7-phosphate(2-) + D-glyceraldehyde 3-phosphate <-> D-xylulose 5-phosphate(2-) + D-ribose 5-phosphate | intracellular | 2.2.1.1 | c2990 or c3520 or c4759 or MetaCyc_C3520_MONOMER or MetaCyc_C2990_MONOMER or MetaCyc_C4759_MONOMER | -
MNXR55861_i: ATP:D-ribose-5-phosphate diphosphotransferase | H(+) + AMP + 5-phosphoribosyl diphosphate <-> ATP + D-ribose 5-phosphate | intracellular | 2.7.6.1 | c1665 or MetaCyc_C1665_MONOMER | -
MNXR55844_i: D-Ribose 1,5-phosphomutase | alpha-D-ribose 1-phosphate(2-) <-> D-ribose 5-phosphate | intracellular | 5.4.2.2, 5.4.2.7 | c5467 or c0775 or MetaCyc_C5467_MONOMER | -
MNXR57089_i: ATP:D-ribose 5-phosphotransferase | H(+) + ADP + D-ribose 5-phosphate <-> ATP + beta-D-ribose | intracellular | 2.7.1.15 | c0331 or c4680 | -
MNXR55894_i: D-ribose-5-phosphate aldose-ketose-isomerase | D-ribulose 5-phosphate(2-) <-> D-ribose 5-phosphate | intracellular | 5.3.1.20, 5.3.1.6 | c3495 or c5096 or MetaCyc_C3495_MONOMER or MetaCyc_C5096_MONOMER | -
MNXR4653_i: D-Ribulose-5-phosphate 3-epimerase | D-xylulose 5-phosphate(2-) <-> D-ribulose 5-phosphate(2-) | intracellular | 5.1.3.1 | c4156 or MetaCyc_C4156_MONOMER | -
MNXR5933_i: D-arabino-hex-3-ulose-6-phosphate formaldehyde-lyase (D-ribulose-5-phosphate-forming) | D-ribulose 5-phosphate(2-) + formaldehyde <-> D-arabino-hex-3-ulose 6-phosphate(2-) | intracellular | 4.1.2.-, 4.1.2.43 | MetaCyc_C4404_MONOMER or MetaCyc_C5285_MONOMER | -
MNXR36673_i: D-arabino-hex-3-ulose-6-phosphate isomerase | beta-D-fructofuranose 6-phosphate(2-) <-> D-arabino-hex-3-ulose 6-phosphate(2-) | intracellular | 5.3.1.27 | c4757 | -
MNXR35646_i: D-Fructose 6-phosphate:D-glyceraldehyde-3-phosphate glycolaldehyde transferase | D-xylulose 5-phosphate(2-) + D-erythrose 4-phosphate(2-) <-> D-glyceraldehyde 3-phosphate + beta-D-fructofuranose 6-phosphate(2-) | intracellular | 2.2.1.1 | c2990 or c3520 or c4759 | -
MNXR35645_i: sedoheptulose-7-phosphate:D-glyceraldehyde-3-phosphate glyceronetransferase | D-erythrose 4-phosphate(2-) + beta-D-fructofuranose 6-phosphate(2-) <-> sedoheptulose 7-phosphate(2-) + D-glyceraldehyde 3-phosphate | intracellular | 2.2.1.2 | c0012 or c2989 or MetaCyc_C0012_MONOMER or MetaCyc_C2989_MONOMER | -
MNXR5894_i: D-Xylulose 5-phosphate D-glyceraldehyde-3-phosphate-lyase (adding phosphate; acetyl-phosphate-forming) | H2O + acetyl phosphate(2-) + D-glyceraldehyde 3-phosphate <-> D-xylulose 5-phosphate(2-) + phosphate | intracellular | 4.1.2.22, 4.1.2.9 | - | -
MNXR39694_i: ATP:D-fructose-6-phosphate 1-phosphotransferase | H(+) + D-fructofuranose 1,6-bisphosphate(4-) + ADP <-> ATP + beta-D-fructofuranose 6-phosphate(2-) | intracellular | 2.7.1.11 | c2121 or c4867 or c4877 or c5329 or MetaCyc_C2121_MONOMER or MetaCyc_C4867_MONOMER | -
MNXR39683_i: D-Fructose-1,6-bisphosphate 1-phosphohydrolase | H2O + D-fructofuranose 1,6-bisphosphate(4-) <-> beta-D-fructofuranose 6-phosphate(2-) + phosphate | intracellular | 3.1.3.11 | c4877 or c5329 or c2121 or c4867 or MetaCyc_C5329_MONOMER | -
MNXR35757_i: alpha-D-Glucose 6-phosphate ketol-isomerase | beta-D-fructofuranose 6-phosphate(2-) <-> alpha-D-glucose 6-phosphate(2-) | intracellular | 5.3.1.9 | c4991 or MetaCyc_C4991_MONOMER | -
MNXR39702_i: ADP:D-fructose-6-phosphate 1-phosphotransferase | H(+) + AMP + D-fructofuranose 1,6-bisphosphate(4-) <-> ADP + beta-D-fructofuranose 6-phosphate(2-) | intracellular | 2.7.1.146 | c2121 or c4867 or c4877 or c5329 | -
MNXR36337_i: D-glucose:ubiquinone oxidoreductase | D-glucono-1,5-lactone + Ubiquinol <-> D-glucopyranose + Ubiquinone | intracellular | 1.1.5.2 | c0153 | -
MNXR56635_i: D-glucose:acceptor 1-oxidoreductase | AH2 + D-glucono-1,5-lactone <-> D-glucopyranose + an oxidized electron acceptor | intracellular | 1.1.99.10, 1.1.99.35 | c0153 | -
MNXR2757_i: ATP:(R)-glycerate 2-phosphotransferase | H(+) + 2-phospho-D-glycerate + ADP <-> D-glycerate + ATP | intracellular | 2.7.1.165, 2.7.1.31 | - | -